Primary bile acid biosynthesis in Lactiplantibacillus plantarum subsp. plantarum NC8
Subsystem of Lactobacillus plantarum subsp. plantarum NC8 (Tjmoutinho/Lactobacillus), a genome-scale metabolic model of Lactiplantibacillus plantarum subsp. plantarum NC8. It holds 6 reactions and 5 genes.
The model file names no subsystems; reactions are grouped by the subsystem or pathway that their identifiers have in BiGG, VMH, KEGG or MetaCyc, so a group may be only a fragment of its pathway.

1. chenodeoxycholoyltaurine amidohydrolase (rxn02796_c), EC 3.5.1.24, 3.5.1.74
   H2O + Taurochenodeoxycholate <=> Taurine + Chenodiol  (cytosol)
   Genes: 1036177_._3_._peg_._2285

2. Taurocholate amidohydrolase (rxn02015_c), EC 3.5.1.24
   H2O + Taurocholate <=> Taurine + Cholate  (cytosol)
   Genes: 1036177_._3_._peg_._2285

3. Glycocholate amidohydrolase (rxn04068_c), EC 3.5.1.24
   H2O + Glycocholate <=> Glycine + Cholate  (cytosol)
   Genes: 1036177_._3_._peg_._2285

4. Glycochenodeoxycholate amidohydrolase (rxn02795_c), EC 3.5.1.24
   H2O + Glycochenodeoxycholate <=> Glycine + Chenodiol  (cytosol)
   Genes: 1036177_._3_._peg_._2285

5. 3alpha,7alpha,12alpha-trihydroxy-5beta-cholanoyl-CoA:propanoyl-CoA C-acyltransferase (rxn02639_c), EC 2.3.1.176
   Propionyl-CoA + Choloyl-CoA <=> CoA + 3alpha,7alpha,12alpha-Trihydroxy-5beta-24-oxocholestanoyl-CoA  (cytosol)
   Genes: 1036177_._3_._peg_._2239 or 1036177_._3_._peg_._2895 or 1036177_._3_._peg_._2978 or 1036177_._3_._peg_._957

6. Propanoyl-CoA:acetyl-CoA C-acyltransferase (rxn14138_c), EC 2.3.1.176
   Propionyl-CoA + Chenodeoxycholoyl-CoA <=> CoA + 3alpha,7alpha-Dihydroxy-5beta-24-oxocholestanoyl-CoA  (cytosol)
   Genes: 1036177_._3_._peg_._2239 or 1036177_._3_._peg_._2895 or 1036177_._3_._peg_._2978 or 1036177_._3_._peg_._957